faecalibacterium_taiwanense (brovolia/bacmodel): 3,6-anhydro-alpha-L-galactopyranose degradation
Organism: Faecalibacterium taiwanense
6 reactions and 7 genes.

reaction | equation | compartment | EC | gene rule | PMID
ATP:2-dehydro-3-deoxy-D-gluconate 6-phosphotransferase | ATP + 2-keto-3-deoxygluconate -> H+ + ADP + 2-Keto-3-deoxy-6-phosphogluconate | cytosol | 2.7.1.178, 2.7.1.45 | scaffold7_size177181_75 or scaffold8_size144476_57 | -
2-dehydro-3-deoxy-D-gluconate-6-phosphate D-glyceraldehyde-3-phosphate-lyase | 2-Keto-3-deoxy-6-phosphogluconate <-> Pyruvate + Glyceraldehyde3-phosphate | cytosol | 4.1.2.55, 4.1.2.14 | - | -
2-dehydro-3-deoxy-D-galactonate-6-phosphate D-glyceraldehyde-3-phosphate-lyase (pyruvate-forming) | 2-Dehydro-3-deoxy-D-galactonate 6-phosphate <-> Pyruvate + Glyceraldehyde3-phosphate | cytosol | 4.1.2.55, 4.1.2.14 | - | -
D-4-Hydroxy-2-oxoglutarate glyoxylate-lyase | (2R)-2-hydroxy-4-oxopentanedioate <-> Pyruvate + Glyoxalate | cytosol | 4.1.1.112 | scaffold2_size492260_151 or scaffold2_size492260_327 or scaffold3_size318724_37 | -
2-Dehydro-3-deoxy-D-gluconate:NAD+ 5-oxidoreductase | NAD + 2-keto-3-deoxygluconate <-> H+ + NADH + 2,5-Diketo-3-deoxy-D-gluconate | cytosol | 1.1.1.127 | scaffold10_size101087_20 or scaffold8_size144476_59 | -
ATP:2-dehydro-3-deoxy-D-gluconate 6-phosphotransferase | ATP + 2-keto-3-deoxygluconate -> H+ + ADP + 2-Dehydro-3-deoxy-D-galactonate 6-phosphate | cytosol | 2.7.1.178, 2.7.1.45 | scaffold7_size177181_75 or scaffold8_size144476_57 | -